AGORA 1.03 Bifidobacterium stercoris DSM 24849: Pyruvate metabolism
Organism: Bifidobacterium stercoris DSM 24849
12 reactions and 10 genes.

reaction | equation | compartment | EC | gene rule | PMID
ACALD: acetaldehyde dehydrogenase (acetylating) | acetaldehyde + CoA + NAD+ ⇌ Acetyl-CoA + H+ + NADH | cytosol | 1.2.1.10 | g.239977.CDS.1154 | -
ACCOACL: Acetyl-CoA:carbon-dioxide ligase (ADP-forming) | Acetyl-CoA + Carboxybiotin-carboxyl-carrier protein → Holocarboxylase (biotin covalent bound to Lys residue of apoC) + Malonyl-CoA | cytosol | - | g.239977.CDS.1876 and g.239977.CDS.1876 | -
PTAr: phosphotransacetylase | Acetyl-CoA + phosphate ⇌ Acetyl phosphate + CoA | cytosol | 2.3.1.8 | g.239977.CDS.789 | -
ACKr: acetate kinase | acetate + ATP ⇌ Acetyl phosphate + ADP | cytosol | 2.7.2.1, 2.7.2.15 | g.239977.CDS.996 | -
AKGS: 2-Oxogluterate synthase | CO2 + NADH + Succinyl-CoA → 2-Oxoglutarate + CoA + NAD+ | cytosol | - | g.239977.CDS.389 | -
ALCD19: alcohol dehydrogenase (glycerol) | D-Glyceraldehyde + H+ + NADH ⇌ Glycerol + NAD+ | cytosol | 1.1.1.21, 1.1.1.72 | g.239977.CDS.1154 | -
LCAR2: Lactaldehyde reductase (glycolaldehyde) | glycolaldehyde + H+ + NADH ⇌ 1,2-Ethanediol + NAD+ | cytosol | - | g.239977.CDS.1343 | -
L_LACD2: L-Lactate dehydrogenase (ubiquinone) | (S)-lactate + Ubiquinone-8 → pyruvate + Ubiquinol-8 | cytosol | 1.1.2.3 | g.239977.CDS.552 | -
L_LACDr: L-Lactate dehydrogenase, reversible | 2 Ferricytochrome c + (S)-lactate ⇌ 2 Ferrocytochrome C + 2 H+ + pyruvate | cytosol | - | g.239977.CDS.552 | -
PFL: pyruvate formate lyase | CoA + pyruvate → Acetyl-CoA + Formate | cytosol | 2.3.1.54 | g.239977.CDS.234 or g.239977.CDS.136 | -
L_LACD3: L-Lactate dehydrogenase (menaquinone) | (S)-lactate + Menaquinone 8 → Menaquinol 8 + pyruvate | cytosol | 1.1.2.3 | g.239977.CDS.552 | -
PPC: phosphoenolpyruvate carboxylase | CO2 + H2O + Phosphoenolpyruvate → H+ + Oxaloacetate + phosphate | cytosol | 4.1.1.31 | g.239977.CDS.1802 | -